One subsystem of Model Exported from COBRA Toolbox (duartetorreserick/Genome-scale_metabolic_reconstruction), a genome-scale metabolic model of an organism or community that the file does not name: 3 reactions and 8 genes.
The model file names no subsystems; reactions are grouped by the subsystem or pathway that their identifiers have in BiGG, VMH, KEGG or MetaCyc, so a group may be only a fragment of its pathway.

1. Adenylylsulfate sulfohydrolase, EC 3.6.2.1
   H2O + adenosine 5'-phosphosulfate => 2 H+ + AMP + sulfate  (cytosol)
   Genes: G_PHVUL.010G073200 or G_PHVUL.010G073400 or G_PHVUL.009G240300 or G_PHVUL.008G134700 or G_PHVUL.004G053100 or G_PHVUL.002G062701

2. Sulfur:oxygen oxidoreductase, EC 1.13.11.18
   H2O + oxygen + S-sulfanylglutathione => 2 H+ + glutathione + sulfite  (cytosol)
   Genes: G_PHVUL.005G062700

3. 1.8.4.9-RXN
   2 glutathione + adenosine 5'-phosphosulfate => 2 H+ + AMP + sulfite + glutathione disulfide  (cytosol)
   Genes: G_PHVUL.006G149200

Genes: G_PHVUL.010G073200, G_PHVUL.010G073400, G_PHVUL.009G240300, G_PHVUL.008G134700, G_PHVUL.004G053100, G_PHVUL.002G062701, G_PHVUL.005G062700, G_PHVUL.006G149200

Subsystem: Sulfur metabolism